Model Exported from COBRA Toolbox (emilpaulitz/PCM): ABA precursors
Organism: an organism or community that the file does not name
5 reactions.

- Violaxanthin <-> neoxanthin in the chloroplast. violaxanthin-neoxanthin isomerase (epoxide-opening) (EC 5.3.99.9), no gene assigned.
- neoxanthin <-> 9'-cis-Neoxanthin in the chloroplast. rxn04758 (EC 1.14.15.24), no gene assigned.
- O2, oxygen + 9'-cis-Neoxanthin <-> Xanthoxin + C25-Allenic-apo-aldehyde in the chloroplast. 9'-cis-Neoxanthin:9-cis-epoxycarotenoid dioxygenase (EC 1.13.11.51), no gene assigned.
- Xanthoxin [chloroplast] -> Xanthoxin [cytosol]. Xanthoxin transporter, precursor for ABA production, no gene assigned.
Boundary reactions, chloroplast, leaves the system: C25-Allenic-apo-aldehyde.